A KEGG organism pathway
Organism: Mycolicibacterium thermoresistibile (Prokaryotes > Bacteria > Actinomycetota > Mycolicibacterium)
Genes are placed on KEGG's reference pathway by orthology. The organism may not use every step.

[Reaction sequence 1]
1) D-Fructose 6-phosphate => D-Glucosamine 6-phosphate. L-Glutamine + D-Fructose 6-phosphate <=> L-Glutamate + D-Glucosamine 6-phosphate (R00768, EC 2.6.1.16). Catalysed by glutamine---fructose-6-phosphate transaminase (isomerizing): glmS (4412656_01025).
2) D-Glucosamine 6-phosphate => alpha-D-Glucosamine 1-phosphate. alpha-D-Glucosamine 1-phosphate <=> D-Glucosamine 6-phosphate (R02060, EC 5.4.2.10). Catalysed by phosphoglucosamine mutase: glmM (4412656_01019).
3) alpha-D-Glucosamine 1-phosphate => N-Acetyl-alpha-D-glucosamine 1-phosphate. Acetyl-CoA + alpha-D-Glucosamine 1-phosphate <=> CoA + N-Acetyl-alpha-D-glucosamine 1-phosphate (R05332, EC 2.3.1.157). Catalysed by bifunctional UDP-N-acetylglucosamine pyrophosphorylase / glucosamine-1-phosphate N-acetyltransferase: glmU (4412656_03636).
4) N-Acetyl-alpha-D-glucosamine 1-phosphate => UDP-N-acetyl-alpha-D-glucosamine. UTP + N-Acetyl-alpha-D-glucosamine 1-phosphate <=> Diphosphate + UDP-N-acetyl-alpha-D-glucosamine (R00416, EC 2.7.7.23). Catalysed by bifunctional UDP-N-acetylglucosamine pyrophosphorylase / glucosamine-1-phosphate N-acetyltransferase: glmU.
5) UDP-N-acetyl-alpha-D-glucosamine => UDP-N-acetyl-3-(1-carboxyvinyl)-D-glucosamine. Phosphoenolpyruvate + UDP-N-acetyl-alpha-D-glucosamine <=> UDP-N-acetyl-3-(1-carboxyvinyl)-D-glucosamine + Orthophosphate (R00660, EC 2.5.1.7). Catalysed by UDP-N-acetylglucosamine 1-carboxyvinyltransferase: murA (4412656_03164).
6) UDP-N-acetyl-3-(1-carboxyvinyl)-D-glucosamine => UDP-N-acetylmuramate. UDP-N-acetylmuramate + NAD+ <=> UDP-N-acetyl-3-(1-carboxyvinyl)-D-glucosamine + NADH + H+ (R03191, EC 1.3.1.98). Catalysed by UDP-N-acetylmuramate dehydrogenase: murB (4412656_00579). Alternatively: UDP-N-acetylmuramate + NADP+ <=> UDP-N-acetyl-3-(1-carboxyvinyl)-D-glucosamine + NADPH + H+ (R03192, EC 1.3.1.98). Catalysed by UDP-N-acetylmuramate dehydrogenase: murB.

[Reaction sequence 2]
1) alpha-D-Glucose => alpha-D-Glucose 6-phosphate. ATP + alpha-D-Glucose <=> ADP + alpha-D-Glucose 6-phosphate (R01786, EC 2.7.1.2). Catalysed by glucokinase: glkA (4412656_00871). Alternatively: Polyphosphate + alpha-D-Glucose <=> Polyphosphate + alpha-D-Glucose 6-phosphate (R02189, EC 2.7.1.63). Catalysed by polyphosphate glucokinase: ppgK (4412656_02723).
2) alpha-D-Glucose 6-phosphate => D-Glucose 1-phosphate. D-Glucose 1-phosphate <=> alpha-D-Glucose 6-phosphate (R00959, EC 5.4.2.2). Catalysed by phosphoglucomutase: pgm (4412656_01393).
3) D-Glucose 1-phosphate => UDP-glucose. UTP + D-Glucose 1-phosphate <=> Diphosphate + UDP-glucose (R00289, EC 2.7.7.9). Catalysed by UTP--glucose-1-phosphate uridylyltransferase: gtaB (4412656_03678).

[Reaction sequence 3]
1) D-Glucose 1-phosphate => dTDP-glucose. dTTP + D-Glucose 1-phosphate <=> Diphosphate + dTDP-glucose (R02328, EC 2.7.7.24). Catalysed by glucose-1-phosphate thymidylyltransferase: rmlA (4412656_04627).
2) dTDP-glucose => dTDP-4-oxo-6-deoxy-D-glucose. dTDP-glucose <=> dTDP-4-oxo-6-deoxy-D-glucose + H2O (R06513, EC 4.2.1.46). Catalysed by dTDP-glucose 4,6-dehydratase: rmlB_1 (4412656_00995).
3) dTDP-4-oxo-6-deoxy-D-glucose <=> dTDP-4-dehydro-beta-L-rhamnose (R06514, EC 5.1.3.13). Catalysed by dTDP-4-dehydrorhamnose 3,5-epimerase: rmlC (4412656_00994).
4) dTDP-4-dehydro-beta-L-rhamnose => dTDP-L-rhamnose. dTDP-L-rhamnose + NADP+ <=> dTDP-4-dehydro-beta-L-rhamnose + NADPH + H+ (R02777, EC 1.1.1.133). Catalysed by dTDP-4-dehydrorhamnose reductase: rmlD (4412656_01182).

[Reaction sequence 4]
1) D-Fructose 6-phosphate <=> D-Mannose 6-phosphate. D-Mannose 6-phosphate <=> D-Fructose 6-phosphate (R00772, EC 5.3.1.8). Catalysed by mannose-6-phosphate isomerase: manA (4412656_01192).
2) D-Mannose 6-phosphate <=> D-Mannose 1-phosphate (R01818, EC 5.4.2.8). Catalysed by phosphomannomutase: 4412656_01127, pmmA (4412656_01190).
3) D-Mannose 1-phosphate => GDP-mannose. GTP + D-Mannose 1-phosphate <=> Diphosphate + GDP-mannose (R00885, EC 2.7.7.13). Catalysed by mannose-1-phosphate guanylyltransferase: glgC_1 (4412656_01184).

[Reaction sequence 5]
1) UDP-glucose <=> UDP-alpha-D-galactose (R00291, EC 5.1.3.2). Catalysed by UDP-glucose 4-epimerase: galE_1 (4412656_00596), rmlB_3 (4412656_03899), galE_4 (4412656_04156).
2) UDP-alpha-D-galactose <=> UDP-alpha-D-galactofuranose (R00505, EC 5.4.99.9). Catalysed by UDP-galactopyranose mutase: glf (4412656_04411).

[Further reactions]
  Sedoheptulose 7-phosphate <=> D-glycero-beta-D-manno-Heptose 7-phosphate (R05645, EC 5.3.1.28). Catalysed by D-sedoheptulose 7-phosphate isomerase: gmhA (4412656_00043), gmhA1 (4412656_02765).
  Sedoheptulose 7-phosphate <=> D-glycero-alpha-D-manno-Heptose 7-phosphate (R09769, EC 5.3.1.28). Catalysed by D-sedoheptulose 7-phosphate isomerase: gmhA, gmhA1.
  UDP-glucose => UDP-glucuronate. UDP-glucose + H2O + 2 NAD+ <=> UDP-glucuronate + 2 NADH + 2 H+ (R00286, EC 1.1.1.22). Catalysed by UDPglucose 6-dehydrogenase: ywqF (4412656_00339).
  D-Glucose 1-phosphate => ADP-glucose. ATP + D-Glucose 1-phosphate <=> Diphosphate + ADP-glucose (R00948, EC 2.7.7.27). Catalysed by glucose-1-phosphate adenylyltransferase: glgC_2 (4412656_03381).
  alpha-D-Glucose 6-phosphate <=> D-Fructose 6-phosphate (R13199, EC 5.3.1.9). Catalysed by glucose-6-phosphate isomerase: pgi_1 (4412656_01047), pgi_2 (4412656_03784).
  UDP-L-arabinose <=> UDP-L-arabinofuranose (R09009, EC 5.4.99.9). Catalysed by UDP-galactopyranose mutase: glf.
  D-Fructose => D-Fructose 6-phosphate. ATP + D-Fructose <=> ADP + D-Fructose 6-phosphate (R00760, EC 2.7.1.4). Catalysed by fructokinase: iolC (4412656_03804).

This pathway is Biosynthesis of nucleotide sugars - Mycolicibacterium thermoresistibile.
KEGG pathway mthn01250
Class: Pathway map

[Modules complete in this genome]
  UDP-Glc biosynthesis, Glc => UDP-Glc (M00549)
  dTDP-L-Rha biosynthesis, Glc-1P => dTDP-L-Rha (M00793)
  UDP-GlcNAc biosynthesis, prokaryotes, Fru-6P => UDP-GlcNAc (M00909)
  UDP-MurNAc biosynthesis, Fru-6P => UDP-MurNAc (M00995)
  UDP-Galf biosynthesis, UDP-Glc => UDP-Galf (M01004)
  GDP-Man biosynthesis, Fru-6P => GDP-Man (M01000)
